iCTH754 (maranasgroup/iCTH669): Valine, leucine and isoleucine degradation
Organism: an organism or community that the file does not name
4 reactions and 2 genes.
The model file names no subsystems; reactions are grouped by the subsystem or pathway that their identifiers have in BiGG, VMH, KEGG or MetaCyc, so a group may be only a fragment of its pathway.

- 3 Hydroxyisovaleryl CoA c <=> Dimethylacryloyl CoA c + H2O_c + H plus c in the cytosol. Enoyl-coa hydratase, 3-Hydroxyisovaleryl-CoA forming (EC 4.2.1.17), encoded by CLO1313_RS11745_CDS_1.
- H2O_c + 3 Oxo 2 methylpropanoate c + NAD_c => 2 H plus c + Methylmalonate_c + NADH_c in the cytosol. Aldehyde dehydrogenase (NAD+) (EC 1.2.1.3), encoded by CLO1313_RS14795_CDS_1.
- 2 methyl 3 hydroxy butyryl CoA c <=> Tiglyl CoA c + H2O_c in the cytosol. 2 Methylprop 2 enoyl CoA  2 Methylbut 2 enoyl CoA (EC 4.2.1.17), encoded by CLO1313_RS11745_CDS_1.
- CoA_c + 3 Oxo 2 methylpropanoate c + NAD_c => CO2_c + NADH_c + Propionyl CoA c in the cytosol. Methylmalonate-semialdehyde dehydrogenase (acylating) (EC 1.2.1.27), no gene assigned.

Genes: CLO1313_RS14795_CDS_1, CLO1313_RS11745_CDS_1